# Monobactam biosynthesis - Massilia sp. YMA4
KEGG pathway masy00261
Organism: Massilia sp. YMA4 (Prokaryotes > Bacteria > Betaproteobacteria > Massilia)
Genes are placed on KEGG's reference pathway by orthology. The organism may not use every step.
Class: Metabolism > Biosynthesis of other secondary metabolites

[Reactions]
* L-4-Hydroxyphenylglycine + L-Arginine + L-Serine => Nocardicin G. 5 ATP + 3 L-4-Hydroxyphenylglycine + L-Arginine + L-Serine + H2O <=> 5 AMP + 5 Diphosphate + Nocardicin G + L-4-Hydroxyphenylglycyl-L-arginine (R10880). Catalysed by MbtH protein: DPH57_08230.
* L-Aspartate => 4-Phospho-L-aspartate. ATP + L-Aspartate <=> ADP + 4-Phospho-L-aspartate (R00480, EC 2.7.2.4). Catalysed by aspartate kinase: DPH57_09650.
* Sulfate => Adenylyl sulfate. ATP + Sulfate <=> Diphosphate + Adenylyl sulfate (R00529, EC 2.7.7.4). Catalysed by sulfate adenylyltransferase subunit 1: DPH57_11900; sulfate adenylyltransferase subunit 2: DPH57_11895.
* Pyruvate + L-Aspartate 4-semialdehyde => (2S,4S)-4-Hydroxy-2,3,4,5-tetrahydrodipicolinate. L-Aspartate 4-semialdehyde + Pyruvate <=> (2S,4S)-4-Hydroxy-2,3,4,5-tetrahydrodipicolinate + H2O (R10147, EC 4.3.3.7). Catalysed by 4-hydroxy-tetrahydrodipicolinate synthase: DPH57_00035.
* (2S,4S)-4-Hydroxy-2,3,4,5-tetrahydrodipicolinate => 2,3,4,5-Tetrahydrodipicolinate. 2,3,4,5-Tetrahydrodipicolinate + NAD+ + H2O <=> (2S,4S)-4-Hydroxy-2,3,4,5-tetrahydrodipicolinate + NADH + H+ (R04198, EC 1.17.1.8). Catalysed by 4-hydroxy-tetrahydrodipicolinate reductase: DPH57_18180.
* (2S,4S)-4-Hydroxy-2,3,4,5-tetrahydrodipicolinate => 2,3,4,5-Tetrahydrodipicolinate. 2,3,4,5-Tetrahydrodipicolinate + NADP+ + H2O <=> (2S,4S)-4-Hydroxy-2,3,4,5-tetrahydrodipicolinate + NADPH + H+ (R04199, EC 1.17.1.8). Catalysed by 4-hydroxy-tetrahydrodipicolinate reductase: DPH57_18180.

[Other genes on the map]
* asd (DPH57_00270): aspartate-semialdehyde dehydrogenase [K00133; EC 1.2.1.11]
